Valine, leucine and isoleucine degradation - Prochlorococcus marinus MIT 9313
KEGG pathway pmt00280
Organism: Prochlorococcus marinus MIT 9313 (Prokaryotes > Bacteria > Cyanobacteriota > Prochlorococcus)
Derived from the reference map by orthology, which does not show that the pathway is active here.
Class: Metabolism > Amino acid metabolism

## Reactions
L-Leucine <=> 4-Methyl-2-oxopentanoate. L-Leucine + 2-Oxoglutarate <=> 4-Methyl-2-oxopentanoate + L-Glutamate (R01090, EC 2.6.1.42). Catalysed by branched-chain amino acid aminotransferase: PMT_0728.
Enzyme N6-(dihydrolipoyl)lysine => Enzyme N6-(lipoyl)lysine. Enzyme N6-(dihydrolipoyl)lysine + NAD+ <=> Enzyme N6-(lipoyl)lysine + NADH + H+ (R07618, EC 1.8.1.4). Catalysed by dihydrolipoyl dehydrogenase: PMT_0335.
(S)-Methylmalonate semialdehyde => Methylmalonate. (S)-Methylmalonate semialdehyde + NAD+ + H2O <=> Methylmalonate + NADH + H+ (R03869, EC 1.2.1.3). Catalysed by aldehyde dehydrogenase (NAD+): PMT_0191.
L-Valine <=> 3-Methyl-2-oxobutanoic acid. L-Valine + 2-Oxoglutarate <=> 3-Methyl-2-oxobutanoic acid + L-Glutamate (R01214, EC 2.6.1.42). Catalysed by branched-chain amino acid aminotransferase: PMT_0728.
L-Isoleucine <=> (S)-3-Methyl-2-oxopentanoic acid. L-Isoleucine + 2-Oxoglutarate <=> (S)-3-Methyl-2-oxopentanoic acid + L-Glutamate (R02199, EC 2.6.1.42). Catalysed by branched-chain amino acid aminotransferase: PMT_0728.
